One subsystem of AGORA2 Escherichia coli P0298942 15, a genome-scale metabolic model of Escherichia coli P0298942 15, version 2.01: 1147 reactions (part 6 of 6).

- Sb_Y (Intermediate Of M4) [cytosol] -> Sb_Y (Intermediate Of M4) [periplasm]. beta-glucuronidase reaction product export Sb_Y (Intermediate Of M4), periplasmatic, no gene assigned.
- Sb_Y (Intermediate Of M4) [extracellular space] <-> Sb_Y (Intermediate Of M4) [periplasm]. Sb_Y (Intermediate Of M4) diffusion extracellular to periplasm, no gene assigned.
- SCH 488128 [extracellular space] <-> SCH 488128 [periplasm]. SCH 488128 diffusion extracellular to periplasm, no gene assigned.
- H+ [periplasm] + SCH 488128 [periplasm] -> H+ [cytosol] + SCH 488128 [cytosol]. Glucuronate transport in via proton symport SCH 488128, periplasmatic, no gene assigned.
- SCH 57871 Glucuronide [extracellular space] <-> SCH 57871 Glucuronide [periplasm]. SCH 57871 Glucuronide diffusion extracellular to periplasm, no gene assigned.
- H+ [periplasm] + SCH 57871 Glucuronide [periplasm] -> H+ [cytosol] + SCH 57871 Glucuronide [cytosol]. Glucuronate transport in via proton symport SCH 57871 Glucuronide, periplasmatic, no gene assigned.
- SCH 57871 [cytosol] -> SCH 57871 [periplasm]. beta-glucuronidase reaction product export SCH 57871, periplasmatic, no gene assigned.
- SCH 57871 [extracellular space] <-> SCH 57871 [periplasm]. SCH 57871 diffusion extracellular to periplasm, no gene assigned.
- selenite [extracellular space] <-> selenite [periplasm]. selenite diffusion extracellular to periplasm, no gene assigned.
- selenate [extracellular space] <-> selenate [periplasm]. selenate diffusion extracellular to periplasm, no gene assigned.
- D-serine [extracellular space] <-> D-serine [periplasm]. D-serine diffusion extracellular to periplasm, no gene assigned.
- H+ [periplasm] + D-serine [periplasm] <-> H+ [cytosol] + D-serine [cytosol]. d_Serine transport via proton symport, periplasmatic, no gene assigned.
- L-serine [extracellular space] <-> L-serine [periplasm]. L-serine diffusion extracellular to periplasm, no gene assigned.
- H+ [periplasm] + L-serine [periplasm] -> H+ [cytosol] + L-serine [cytosol]. Major Facilitator (Mfs) Tcdb:2.A.18.8.1, periplasmatic, no gene assigned.
- L-serine [periplasm] <-> L-serine [cytosol]. Major Facilitator (Mfs) Tcdb:2.A.1.44.1, periplasmatic, no gene assigned.
- Nw 1689 Acyl Glucuronide [extracellular space] <-> Nw 1689 Acyl Glucuronide [periplasm]. Nw 1689 Acyl Glucuronide diffusion extracellular to periplasm, no gene assigned.
- H+ [periplasm] + Nw 1689 Acyl Glucuronide [periplasm] -> H+ [cytosol] + Nw 1689 Acyl Glucuronide [cytosol]. Glucuronate transport in via proton symport Nw 1689 Acyl Glucuronide, periplasmatic, no gene assigned.
- Nw 1689 (N-Dealkylated Safinamide) [cytosol] -> Nw 1689 (N-Dealkylated Safinamide) [periplasm]. beta-glucuronidase reaction product export Nw 1689 (N-Dealkylated Safinamide), periplasmatic, no gene assigned.
- Nw 1689 (N-Dealkylated Safinamide) [extracellular space] <-> Nw 1689 (N-Dealkylated Safinamide) [periplasm]. Nw 1689 (N-Dealkylated Safinamide) diffusion extracellular to periplasm, no gene assigned.
- Sulfathiazole Glucuronide [extracellular space] <-> Sulfathiazole Glucuronide [periplasm]. Sulfathiazole Glucuronide diffusion extracellular to periplasm, no gene assigned.
- H+ [periplasm] + Sulfathiazole Glucuronide [periplasm] -> H+ [cytosol] + Sulfathiazole Glucuronide [cytosol]. Glucuronate transport in via proton symport Sulfathiazole Glucuronide, periplasmatic, no gene assigned.
- Sulfathiazole [cytosol] -> Sulfathiazole [periplasm]. beta-glucuronidase reaction product export Sulfathiazole, periplasmatic, no gene assigned.
- Sulfathiazole [extracellular space] <-> Sulfathiazole [periplasm]. Sulfathiazole diffusion extracellular to periplasm, no gene assigned.
- Siroheme [extracellular space] <-> Siroheme [periplasm]. Siroheme diffusion extracellular to periplasm, no gene assigned.
- ATP [cytosol] + H2O [cytosol] + Siroheme [periplasm] -> ADP [cytosol] + H+ [cytosol] + phosphate [cytosol] + Siroheme [cytosol]. Siroheme transport via ABC system, periplasmatic, no gene assigned.
- simvastatin-acyl-glucuronide [extracellular space] <-> simvastatin-acyl-glucuronide [periplasm]. simvastatin-acyl-glucuronide diffusion extracellular to periplasm, no gene assigned.
- H+ [periplasm] + simvastatin-acyl-glucuronide [periplasm] -> H+ [cytosol] + simvastatin-acyl-glucuronide [cytosol]. Glucuronate transport in via proton symport simvastatin-acyl-glucuronide, periplasmatic, no gene assigned.
- 2-Sulfamoylacetylphenol Glucuronide [extracellular space] <-> 2-Sulfamoylacetylphenol Glucuronide [periplasm]. 2-Sulfamoylacetylphenol Glucuronide diffusion extracellular to periplasm, no gene assigned.
- H+ [periplasm] + 2-Sulfamoylacetylphenol Glucuronide [periplasm] -> H+ [cytosol] + 2-Sulfamoylacetylphenol Glucuronide [cytosol]. Glucuronate transport in via proton symport 2-Sulfamoylacetylphenol Glucuronide, periplasmatic, no gene assigned.
- 2-Sulfamoylacetylphenol [cytosol] -> 2-Sulfamoylacetylphenol [periplasm]. beta-glucuronidase reaction product export 2-Sulfamoylacetylphenol, periplasmatic, no gene assigned.
- 2-Sulfamoylacetylphenol [extracellular space] <-> 2-Sulfamoylacetylphenol [periplasm]. 2-Sulfamoylacetylphenol diffusion extracellular to periplasm, no gene assigned.
- simvastatin dihydroxy acid form [cytosol] -> simvastatin dihydroxy acid form [periplasm]. beta-glucuronidase reaction product export simvastatin dihydroxy acid form, periplasmatic, no gene assigned.
- simvastatin dihydroxy acid form [extracellular space] <-> simvastatin dihydroxy acid form [periplasm]. simvastatin dihydroxy acid form diffusion extracellular to periplasm, no gene assigned.
- SN38 glucuronide [extracellular space] <-> SN38 glucuronide [periplasm]. SN38 glucuronide diffusion extracellular to periplasm, no gene assigned.
- H+ [periplasm] + SN38 glucuronide [periplasm] -> H+ [cytosol] + SN38 glucuronide [cytosol]. Glucuronate transport in via proton symport SN38 glucuronide, periplasmatic, no gene assigned.
- SN-38 [cytosol] -> SN-38 [periplasm]. beta-glucuronidase reaction product export SN-38 (active metabolite of irinotecan), periplasmatic, no gene assigned.
- SN-38 [extracellular space] <-> SN-38 [periplasm]. SN-38 diffusion extracellular to periplasm, no gene assigned.
- sulfate [extracellular space] <-> sulfate [periplasm]. sulfate diffusion extracellular to periplasm, no gene assigned.
- H+ [periplasm] + sulfate [periplasm] <-> H+ [cytosol] + sulfate [cytosol]. sulfate transport in via proton symport, periplasmatic, no gene assigned.
- ATP [cytosol] + H2O [cytosol] + sulfate [periplasm] -> ADP [cytosol] + H+ [cytosol] + phosphate [cytosol] + sulfate [cytosol]. sulfate transport via ABC system, periplasmatic (EC 3.6.3.25), no gene assigned.
- Spermidine [extracellular space] <-> Spermidine [periplasm]. Spermidine diffusion extracellular to periplasm, no gene assigned.
- ATP [cytosol] + H2O [cytosol] + Spermidine [periplasm] -> ADP [cytosol] + H+ [cytosol] + phosphate [cytosol] + Spermidine [cytosol]. spermidine transport via ABC system, periplasmatic (EC 3.6.3.31), no gene assigned.
- Sulfinpyrazone Glucuronide [extracellular space] <-> Sulfinpyrazone Glucuronide [periplasm]. Sulfinpyrazone Glucuronide diffusion extracellular to periplasm, no gene assigned.
- H+ [periplasm] + Sulfinpyrazone Glucuronide [periplasm] -> H+ [cytosol] + Sulfinpyrazone Glucuronide [cytosol]. Glucuronate transport in via proton symport Sulfinpyrazone Glucuronide, periplasmatic, no gene assigned.
- Sulfinpyrazone Sulfone Glucuronide [extracellular space] <-> Sulfinpyrazone Sulfone Glucuronide [periplasm]. Sulfinpyrazone Sulfone Glucuronide diffusion extracellular to periplasm, no gene assigned.
- H+ [periplasm] + Sulfinpyrazone Sulfone Glucuronide [periplasm] -> H+ [cytosol] + Sulfinpyrazone Sulfone Glucuronide [cytosol]. Glucuronate transport in via proton symport Sulfinpyrazone Sulfone Glucuronide, periplasmatic, no gene assigned.
- Sulfinpyrazone Sulfone [cytosol] -> Sulfinpyrazone Sulfone [periplasm]. beta-glucuronidase reaction product export Sulfinpyrazone Sulfone, periplasmatic, no gene assigned.
- Sulfinpyrazone Sulfone [extracellular space] <-> Sulfinpyrazone Sulfone [periplasm]. Sulfinpyrazone Sulfone diffusion extracellular to periplasm, no gene assigned.
- Sulfinpyrazone [cytosol] -> Sulfinpyrazone [periplasm]. beta-glucuronidase reaction product export Sulfinpyrazone, periplasmatic, no gene assigned.
- Sulfinpyrazone [extracellular space] <-> Sulfinpyrazone [periplasm]. Sulfinpyrazone diffusion extracellular to periplasm, no gene assigned.
- Sitagliptin M3 (Ether Glucuronide Conjugate Of A Hydroxylated Derivative) [extracellular space] <-> Sitagliptin M3 (Ether Glucuronide Conjugate Of A Hydroxylated Derivative) [periplasm]. Sitagliptin M3 (Ether Glucuronide Conjugate Of A Hydroxylated Derivative) diffusion extracellular to periplasm, no gene assigned.
- H+ [periplasm] + Sitagliptin M3 (Ether Glucuronide Conjugate Of A Hydroxylated Derivative) [periplasm] -> H+ [cytosol] + Sitagliptin M3 (Ether Glucuronide Conjugate Of A Hydroxylated Derivative) [cytosol]. Glucuronate transport in via proton symport Sitagliptin M3 (Ether Glucuronide Conjugate Of A Hydroxylated Derivative), periplasm... <Preview truncated at 128 characters>, no gene assigned.
- Sitagliptin M4 (N-Carbomyl Glucuronide Conjugate) [extracellular space] <-> Sitagliptin M4 (N-Carbomyl Glucuronide Conjugate) [periplasm]. Sitagliptin M4 (N-Carbomyl Glucuronide Conjugate) diffusion extracellular to periplasm, no gene assigned.
- H+ [periplasm] + Sitagliptin M4 (N-Carbomyl Glucuronide Conjugate) [periplasm] -> H+ [cytosol] + Sitagliptin M4 (N-Carbomyl Glucuronide Conjugate) [cytosol]. Glucuronate transport in via proton symport Sitagliptin M4 (N-Carbomyl Glucuronide Conjugate), periplasmatic, no gene assigned.
- Sitagliptin [cytosol] -> Sitagliptin [periplasm]. beta-glucuronidase reaction product export Sitagliptin, periplasmatic, no gene assigned.
- Sitagliptin [extracellular space] <-> Sitagliptin [periplasm]. Sitagliptin diffusion extracellular to periplasm, no gene assigned.
- Sucrose [extracellular space] <-> Sucrose [periplasm]. Sucrose diffusion extracellular to periplasm, no gene assigned.
- Phosphoenolpyruvate [cytosol] + Sucrose [periplasm] -> Pyruvate [cytosol] + Sucrose 6-phosphate [cytosol]. sucrose transport via PEP:Pyr PTS, periplasmatic, no gene assigned.
- sulfoacetate [extracellular space] <-> sulfoacetate [periplasm]. sulfoacetate diffusion extracellular to periplasm, no gene assigned.
- ATP [cytosol] + H2O [cytosol] + sulfoacetate [periplasm] -> ADP [cytosol] + H+ [cytosol] + phosphate [cytosol] + sulfoacetate [cytosol]. sulfoacetate transport via ABC system, periplasmatic, no gene assigned.
- S-4-Hydroxywarfarin Glucuronate [extracellular space] <-> S-4-Hydroxywarfarin Glucuronate [periplasm]. S-4-Hydroxywarfarin Glucuronate diffusion extracellular to periplasm, no gene assigned.
- S-4-Hydroxywarfarin Glucuronate [periplasm] + H+ [periplasm] -> S-4-Hydroxywarfarin Glucuronate [cytosol] + H+ [cytosol]. Glucuronate transport in via proton symport S-4-Hydroxywarfarin Glucuronate, periplasmatic, no gene assigned.
- S-4-Hydroxywarfarin [cytosol] -> S-4-Hydroxywarfarin [periplasm]. beta-glucuronidase reaction product export S-4-Hydroxywarfarin, periplasmatic, no gene assigned.
- S-4-Hydroxywarfarin [extracellular space] <-> S-4-Hydroxywarfarin [periplasm]. S-4-Hydroxywarfarin diffusion extracellular to periplasm, no gene assigned.
- S-6-Hydroxywarfarin Glucuronate [extracellular space] <-> S-6-Hydroxywarfarin Glucuronate [periplasm]. S-6-Hydroxywarfarin Glucuronate diffusion extracellular to periplasm, no gene assigned.
- S-6-Hydroxywarfarin Glucuronate [periplasm] + H+ [periplasm] -> S-6-Hydroxywarfarin Glucuronate [cytosol] + H+ [cytosol]. Glucuronate transport in via proton symport S-6-Hydroxywarfarin Glucuronate, periplasmatic, no gene assigned.
- S-6-Hydroxywarfarin [cytosol] -> S-6-Hydroxywarfarin [periplasm]. beta-glucuronidase reaction product export S-6-Hydroxywarfarin, periplasmatic, no gene assigned.
- S-6-Hydroxywarfarin [extracellular space] <-> S-6-Hydroxywarfarin [periplasm]. S-6-Hydroxywarfarin diffusion extracellular to periplasm, no gene assigned.
- D-Tagaturonate [extracellular space] <-> D-Tagaturonate [periplasm]. D-Tagaturonate diffusion extracellular to periplasm, no gene assigned.
- ATP [cytosol] + H2O [cytosol] + D-Tagaturonate [periplasm] -> ADP [cytosol] + H+ [cytosol] + phosphate [cytosol] + D-Tagaturonate [cytosol]. D-Tagaturonate transport via ABC system, periplasmatic, no gene assigned.
- N-(2-Methyl-3-Chlorophenyl)-Anthranilic Acid [extracellular space] <-> N-(2-Methyl-3-Chlorophenyl)-Anthranilic Acid [periplasm]. N-(2-Methyl-3-Chlorophenyl)-Anthranilic Acid diffusion extracellular to periplasm, no gene assigned.
- H+ [periplasm] + N-(2-Methyl-3-Chlorophenyl)-Anthranilic Acid [periplasm] -> H+ [cytosol] + N-(2-Methyl-3-Chlorophenyl)-Anthranilic Acid [cytosol]. Glucuronate transport in via proton symport N-(2-Methyl-3-Chlorophenyl)-Anthranilic Acid, periplasmatic, no gene assigned.
- Taurine [extracellular space] <-> Taurine [periplasm]. Taurine diffusion extracellular to periplasm, no gene assigned.
- ATP [cytosol] + H2O [cytosol] + Taurine [periplasm] -> ADP [cytosol] + H+ [cytosol] + phosphate [cytosol] + Taurine [cytosol]. taurine transport via ABC system, periplasmatic (EC 3.6.3.36), no gene assigned.
- Troglitazone Glucuronide [extracellular space] <-> Troglitazone Glucuronide [periplasm]. Troglitazone Glucuronide diffusion extracellular to periplasm, no gene assigned.
- H+ [periplasm] + Troglitazone Glucuronide [periplasm] -> H+ [cytosol] + Troglitazone Glucuronide [cytosol]. Glucuronate transport in via proton symport Troglitazone Glucuronide, periplasmatic, no gene assigned.
- Troglitazone [cytosol] -> Troglitazone [periplasm]. beta-glucuronidase reaction product export Troglitazone, periplasmatic, no gene assigned.
- Troglitazone [extracellular space] <-> Troglitazone [periplasm]. Troglitazone diffusion extracellular to periplasm, no gene assigned.
- 5,6,7,8-Tetrahydrofolate [cytosol] -> 5,6,7,8-Tetrahydrofolate [periplasm]. Tetrahydrofolate secretion, periplasmatic, no gene assigned.
- 5,6,7,8-Tetrahydrofolate [extracellular space] <-> 5,6,7,8-Tetrahydrofolate [periplasm]. 5,6,7,8-Tetrahydrofolate diffusion extracellular to periplasm, no gene assigned.
- Thiamin [extracellular space] <-> Thiamin [periplasm]. Thiamin diffusion extracellular to periplasm, no gene assigned.
- ATP [cytosol] + H2O [cytosol] + Thiamin [periplasm] -> ADP [cytosol] + H+ [cytosol] + phosphate [cytosol] + Thiamin [cytosol]. thiamine transport via ABC system, periplasmatic, no gene assigned.
- Thiamin [cytosol] -> Thiamin [periplasm]. Thiamine export via diffusion, periplasmatic, no gene assigned.
- L-threonine [extracellular space] <-> L-threonine [periplasm]. L-threonine diffusion extracellular to periplasm, no gene assigned.
- H+ [periplasm] + L-threonine [periplasm] <-> H+ [cytosol] + L-threonine [cytosol]. L-threonine reversible transport via proton symport, periplasmatic, no gene assigned.
- thiomethyl-sulphoxide-conjugate-acetaminophen [cytosol] -> thiomethyl-sulphoxide-conjugate-acetaminophen [periplasm]. beta-glucuronidase reaction product export thiomethyl-sulphoxide-conjugate-acetaminophen, periplasmatic, no gene assigned.
- thiomethyl-sulphoxide-conjugate-acetaminophen [extracellular space] <-> thiomethyl-sulphoxide-conjugate-acetaminophen [periplasm]. thiomethyl-sulphoxide-conjugate-acetaminophen diffusion extracellular to periplasm, no gene assigned.
- Thymidine [extracellular space] <-> Thymidine [periplasm]. Thymidine diffusion extracellular to periplasm, no gene assigned.
- H+ [periplasm] + Thymidine [periplasm] <-> H+ [cytosol] + Thymidine [cytosol]. Thymidine Transport in via Proton Symport Reversible, periplasmatic, no gene assigned.
- Sodium [periplasm] + Thymidine [periplasm] -> Sodium [cytosol] + Thymidine [cytosol]. Thymidine Transport in via Sodium Symport, periplasmatic, no gene assigned.
- Tolfenamic Acid 1A [cytosol] -> Tolfenamic Acid 1A [periplasm]. beta-glucuronidase reaction product export Tolfenamic Acid 1A, periplasmatic, no gene assigned.
- Tolfenamic Acid 1A [extracellular space] <-> Tolfenamic Acid 1A [periplasm]. Tolfenamic Acid 1A diffusion extracellular to periplasm, no gene assigned.
- Tolfenamic Acid 1B [cytosol] -> Tolfenamic Acid 1B [periplasm]. beta-glucuronidase reaction product export Tolfenamic Acid 1B, periplasmatic, no gene assigned.
- Tolfenamic Acid 1B [extracellular space] <-> Tolfenamic Acid 1B [periplasm]. Tolfenamic Acid 1B diffusion extracellular to periplasm, no gene assigned.
- Tolfenamic Acid 1X [cytosol] -> Tolfenamic Acid 1X [periplasm]. beta-glucuronidase reaction product export Tolfenamic Acid 1X, periplasmatic, no gene assigned.
- Tolfenamic Acid 1X [extracellular space] <-> Tolfenamic Acid 1X [periplasm]. Tolfenamic Acid 1X diffusion extracellular to periplasm, no gene assigned.
- Tolfenamic Acid 2A [cytosol] -> Tolfenamic Acid 2A [periplasm]. beta-glucuronidase reaction product export Tolfenamic Acid 2A, periplasmatic, no gene assigned.
- Tolfenamic Acid 2A [extracellular space] <-> Tolfenamic Acid 2A [periplasm]. Tolfenamic Acid 2A diffusion extracellular to periplasm, no gene assigned.
- Tolfenamic Acid 2 [cytosol] -> Tolfenamic Acid 2 [periplasm]. beta-glucuronidase reaction product export Tolfenamic Acid 2, periplasmatic, no gene assigned.
- Tolfenamic Acid 2 [extracellular space] <-> Tolfenamic Acid 2 [periplasm]. Tolfenamic Acid 2 diffusion extracellular to periplasm, no gene assigned.
- Tolfenamic Acid 3 [cytosol] -> Tolfenamic Acid 3 [periplasm]. beta-glucuronidase reaction product export Tolfenamic Acid 3, periplasmatic, no gene assigned.
- Tolfenamic Acid 3 [extracellular space] <-> Tolfenamic Acid 3 [periplasm]. Tolfenamic Acid 3 diffusion extracellular to periplasm, no gene assigned.
- Tolfenamic Acid 4 [cytosol] -> Tolfenamic Acid 4 [periplasm]. beta-glucuronidase reaction product export Tolfenamic Acid 4, periplasmatic, no gene assigned.
- Tolfenamic Acid 4 [extracellular space] <-> Tolfenamic Acid 4 [periplasm]. Tolfenamic Acid 4 diffusion extracellular to periplasm, no gene assigned.
- N-(2-Hydroxymethyl-3-Chlorophenyl)-Anthranilic Acid [extracellular space] <-> N-(2-Hydroxymethyl-3-Chlorophenyl)-Anthranilic Acid [periplasm]. N-(2-Hydroxymethyl-3-Chlorophenyl)-Anthranilic Acid  diffusion extracellular to periplasm, no gene assigned.
- H+ [periplasm] + N-(2-Hydroxymethyl-3-Chlorophenyl)-Anthranilic Acid [periplasm] -> H+ [cytosol] + N-(2-Hydroxymethyl-3-Chlorophenyl)-Anthranilic Acid [cytosol]. Glucuronate transport in via proton symport N-(2-Hydroxymethyl-3-Chlorophenyl)-Anthranilic Acid, periplasmatic, no gene assigned.
- N-(2-Hydroxymethyl-3-Chloro-4-Hydroxyphenyl)-Anthranilic Acid [extracellular space] <-> N-(2-Hydroxymethyl-3-Chloro-4-Hydroxyphenyl)-Anthranilic Acid [periplasm]. N-(2-Hydroxymethyl-3-Chloro-4-Hydroxyphenyl)-Anthranilic Acid  diffusion extracellular to periplasm, no gene assigned.
- H+ [periplasm] + N-(2-Hydroxymethyl-3-Chloro-4-Hydroxyphenyl)-Anthranilic Acid [periplasm] -> H+ [cytosol] + N-(2-Hydroxymethyl-3-Chloro-4-Hydroxyphenyl)-Anthranilic Acid [cytosol]. Glucuronate transport in via proton symport N-(2-Hydroxymethyl-3-Chloro-4-Hydroxyphenyl)-Anthranilic Acid, periplasmatic, no gene assigned.
- N-(2-Formyl-3-Chlorophenyl) Anthranilic Acid [extracellular space] <-> N-(2-Formyl-3-Chlorophenyl) Anthranilic Acid [periplasm]. N-(2-Formyl-3-Chlorophenyl) Anthranilic Acid  diffusion extracellular to periplasm, no gene assigned.
- H+ [periplasm] + N-(2-Formyl-3-Chlorophenyl) Anthranilic Acid [periplasm] -> H+ [cytosol] + N-(2-Formyl-3-Chlorophenyl) Anthranilic Acid [cytosol]. Glucuronate transport in via proton symport N-(2-Formyl-3-Chlorophenyl) Anthranilic Acid, periplasmatic, no gene assigned.
- Tolfenamic Acid M4A [extracellular space] <-> Tolfenamic Acid M4A [periplasm]. Tolfenamic Acid M4A diffusion extracellular to periplasm, no gene assigned.
- H+ [periplasm] + Tolfenamic Acid M4A [periplasm] -> H+ [cytosol] + Tolfenamic Acid M4A [cytosol]. Glucuronate transport in via proton symport Tolfenamic Acid M4A, periplasmatic, no gene assigned.
- N-(2-Methyl-3- Chloro-4-Hydroxyphenyl)-Anthranilic Acid [extracellular space] <-> N-(2-Methyl-3- Chloro-4-Hydroxyphenyl)-Anthranilic Acid [periplasm]. N-(2-Methyl-3- Chloro-4-Hydroxyphenyl)-Anthranilic Acid  diffusion extracellular to periplasm, no gene assigned.
- H+ [periplasm] + N-(2-Methyl-3- Chloro-4-Hydroxyphenyl)-Anthranilic Acid [periplasm] -> H+ [cytosol] + N-(2-Methyl-3- Chloro-4-Hydroxyphenyl)-Anthranilic Acid [cytosol]. Glucuronate transport in via proton symport N-(2-Methyl-3- Chloro-4-Hydroxyphenyl)-Anthranilic Acid, periplasmatic, no gene assigned.
- Tolfenamic Acid M5A [extracellular space] <-> Tolfenamic Acid M5A [periplasm]. Tolfenamic Acid M5A diffusion extracellular to periplasm, no gene assigned.
- H+ [periplasm] + Tolfenamic Acid M5A [periplasm] -> H+ [cytosol] + Tolfenamic Acid M5A [cytosol]. Glucuronate transport in via proton symport Tolfenamic Acid M5A, periplasmatic, no gene assigned.
- Tolfenamic Acid M5B [extracellular space] <-> Tolfenamic Acid M5B [periplasm]. Tolfenamic Acid M5B diffusion extracellular to periplasm, no gene assigned.
- H+ [periplasm] + Tolfenamic Acid M5B [periplasm] -> H+ [cytosol] + Tolfenamic Acid M5B [cytosol]. Glucuronate transport in via proton symport Tolfenamic Acid M5B, periplasmatic, no gene assigned.
- N-(2-Methyl-3-Chloro-5-Hydroxyphenyl)-Anthranilic Acid [extracellular space] <-> N-(2-Methyl-3-Chloro-5-Hydroxyphenyl)-Anthranilic Acid [periplasm]. N-(2-Methyl-3-Chloro-5-Hydroxyphenyl)-Anthranilic Acid  diffusion extracellular to periplasm, no gene assigned.
- H+ [periplasm] + N-(2-Methyl-3-Chloro-5-Hydroxyphenyl)-Anthranilic Acid [periplasm] -> H+ [cytosol] + N-(2-Methyl-3-Chloro-5-Hydroxyphenyl)-Anthranilic Acid [cytosol]. Glucuronate transport in via proton symport N-(2-Methyl-3-Chloro-5-Hydroxyphenyl)-Anthranilic Acid, periplasmatic, no gene assigned.
- N-(2-Methyl-3-Chloro-5-Hydroxyphenyl)-Anthranilic Acid [cytosol] -> N-(2-Methyl-3-Chloro-5-Hydroxyphenyl)-Anthranilic Acid [periplasm]. beta-glucuronidase reaction product export N-(2-Methyl-3-Chloro-5-Hydroxyphenyl)-Anthranilic Acid, periplasmatic, no gene assigned.
- N-(2-Carboxy-3-Chlorophenyl)-Anthranilic Acid [extracellular space] <-> N-(2-Carboxy-3-Chlorophenyl)-Anthranilic Acid [periplasm]. N-(2-Carboxy-3-Chlorophenyl)-Anthranilic Acid  diffusion extracellular to periplasm, no gene assigned.
- H+ [periplasm] + N-(2-Carboxy-3-Chlorophenyl)-Anthranilic Acid [periplasm] -> H+ [cytosol] + N-(2-Carboxy-3-Chlorophenyl)-Anthranilic Acid [cytosol]. Glucuronate transport in via proton symport N-(2-Carboxy-3-Chlorophenyl)-Anthranilic Acid, periplasmatic, no gene assigned.
- N-(2-Methyl-3-Chloro-4-Metoxyphenyl)-Anthranilic Acid [extracellular space] <-> N-(2-Methyl-3-Chloro-4-Metoxyphenyl)-Anthranilic Acid [periplasm]. N-(2-Methyl-3-Chloro-4-Metoxyphenyl)-Anthranilic Acid  diffusion extracellular to periplasm, no gene assigned.
- H+ [periplasm] + N-(2-Methyl-3-Chloro-4-Metoxyphenyl)-Anthranilic Acid [periplasm] -> H+ [cytosol] + N-(2-Methyl-3-Chloro-4-Metoxyphenyl)-Anthranilic Acid [cytosol]. Glucuronate transport in via proton symport N-(2-Methyl-3-Chloro-4-Metoxyphenyl)-Anthranilic Acid, periplasmatic, no gene assigned.
- Tolfenamic Acid [cytosol] -> Tolfenamic Acid [periplasm]. beta-glucuronidase reaction product export Tolfenamic Acid, periplasmatic, no gene assigned.
- Tolfenamic Acid [extracellular space] <-> Tolfenamic Acid [periplasm]. Tolfenamic Acid diffusion extracellular to periplasm, no gene assigned.
- Telmisartan Glucuronide [extracellular space] <-> Telmisartan Glucuronide [periplasm]. Telmisartan Glucuronide diffusion extracellular to periplasm, no gene assigned.
- H+ [periplasm] + Telmisartan Glucuronide [periplasm] -> H+ [cytosol] + Telmisartan Glucuronide [cytosol]. Glucuronate transport in via proton symport Telmisartan Glucuronide, periplasmatic, no gene assigned.
- Telmisartan [cytosol] -> Telmisartan [periplasm]. beta-glucuronidase reaction product export Telmisartan, periplasmatic, no gene assigned.
- Telmisartan [extracellular space] <-> Telmisartan [periplasm]. Telmisartan diffusion extracellular to periplasm, no gene assigned.
- thiomethyl-conjugate-acetaminophen [cytosol] -> thiomethyl-conjugate-acetaminophen [periplasm]. beta-glucuronidase reaction product export thiomethyl-conjugate-acetaminophen, periplasmatic, no gene assigned.
- thiomethyl-conjugate-acetaminophen [extracellular space] <-> thiomethyl-conjugate-acetaminophen [periplasm]. thiomethyl-conjugate-acetaminophen diffusion extracellular to periplasm, no gene assigned.
- Trimethylamine N-oxide [extracellular space] <-> Trimethylamine N-oxide [periplasm]. Trimethylamine N-oxide diffusion extracellular to periplasm, no gene assigned.
- trimethylamine [extracellular space] <-> trimethylamine [periplasm]. trimethylamine diffusion extracellular to periplasm, no gene assigned.
- Tolcapone N-Acetyl Amino Glucuronide [extracellular space] <-> Tolcapone N-Acetyl Amino Glucuronide [periplasm]. Tolcapone N-Acetyl Amino Glucuronide diffusion extracellular to periplasm, no gene assigned.
- H+ [periplasm] + Tolcapone N-Acetyl Amino Glucuronide [periplasm] -> H+ [cytosol] + Tolcapone N-Acetyl Amino Glucuronide [cytosol]. Glucuronate transport in via proton symport Tolcapone N-Acetyl Amino Glucuronide, periplasmatic, no gene assigned.
- Tolcapone N-Acetyl Amino Metabolite [cytosol] -> Tolcapone N-Acetyl Amino Metabolite [periplasm]. beta-glucuronidase reaction product export Tolcapone N-Acetyl Amino Metabolite, periplasmatic, no gene assigned.
- Tolcapone N-Acetyl Amino Metabolite [extracellular space] <-> Tolcapone N-Acetyl Amino Metabolite [periplasm]. Tolcapone N-Acetyl Amino Metabolite diffusion extracellular to periplasm, no gene assigned.
- Tolcapone Amine Glucuronide [extracellular space] <-> Tolcapone Amine Glucuronide [periplasm]. Tolcapone Amine Glucuronide diffusion extracellular to periplasm, no gene assigned.
- H+ [periplasm] + Tolcapone Amine Glucuronide [periplasm] -> H+ [cytosol] + Tolcapone Amine Glucuronide [cytosol]. Glucuronate transport in via proton symport Tolcapone Amine Glucuronide, periplasmatic, no gene assigned.
- Tolcapone Amine Derivative [cytosol] -> Tolcapone Amine Derivative [periplasm]. beta-glucuronidase reaction product export Tolcapone Amine Derivative, periplasmatic, no gene assigned.
- Tolcapone Amine Derivative [extracellular space] <-> Tolcapone Amine Derivative [periplasm]. Tolcapone Amine Derivative diffusion extracellular to periplasm, no gene assigned.
- Tolcapone 3-Beta-D-Glucuronide [extracellular space] <-> Tolcapone 3-Beta-D-Glucuronide [periplasm]. Tolcapone 3-Beta-D-Glucuronide diffusion extracellular to periplasm, no gene assigned.
- H+ [periplasm] + Tolcapone 3-Beta-D-Glucuronide [periplasm] -> H+ [cytosol] + Tolcapone 3-Beta-D-Glucuronide [cytosol]. Glucuronate transport in via proton symport Tolcapone 3-Beta-D-Glucuronide, periplasmatic, no gene assigned.
- Tolcapone [cytosol] -> Tolcapone [periplasm]. beta-glucuronidase reaction product export Tolcapone?Ñ?è, periplasmatic, no gene assigned.
- Tolcapone [extracellular space] <-> Tolcapone [periplasm]. Tolcapone?Ñ?è diffusion extracellular to periplasm, no gene assigned.
- Tempol Hydroxylamine [cytosol] -> Tempol Hydroxylamine [periplasm]. beta-glucuronidase reaction product export Tempol Hydroxylamine, periplasmatic, no gene assigned.
- Tempol Hydroxylamine [extracellular space] <-> Tempol Hydroxylamine [periplasm]. Tempol Hydroxylamine diffusion extracellular to periplasm, no gene assigned.
- Tempol 1-O-Glucuronide And 4-O-Glucoside [extracellular space] <-> Tempol 1-O-Glucuronide And 4-O-Glucoside [periplasm]. Tempol 1-O-Glucuronide And 4-O-Glucoside diffusion extracellular to periplasm, no gene assigned.
- H+ [periplasm] + Tempol 1-O-Glucuronide And 4-O-Glucoside [periplasm] -> H+ [cytosol] + Tempol 1-O-Glucuronide And 4-O-Glucoside [cytosol]. Glucuronate transport in via proton symport Tempol 1-O-Glucuronide And 4-O-Glucoside, periplasmatic, no gene assigned.
- Tempol 4-O-Glucuronide [extracellular space] <-> Tempol 4-O-Glucuronide [periplasm]. Tempol 4-O-Glucuronide diffusion extracellular to periplasm, no gene assigned.
- H+ [periplasm] + Tempol 4-O-Glucuronide [periplasm] -> H+ [cytosol] + Tempol 4-O-Glucuronide [cytosol]. Glucuronate transport in via proton symport Tempol 4-O-Glucuronide, periplasmatic, no gene assigned.
- Tempol 4-O-Glucoside [cytosol] -> Tempol 4-O-Glucoside [periplasm]. beta-glucuronidase reaction product export Tempol 4-O-Glucoside, periplasmatic, no gene assigned.
- Tempol 4-O-Glucoside [extracellular space] <-> Tempol 4-O-Glucoside [periplasm]. Tempol 4-O-Glucoside diffusion extracellular to periplasm, no gene assigned.
- Trehalose [extracellular space] <-> Trehalose [periplasm]. Trehalose diffusion extracellular to periplasm, no gene assigned.
- Phosphoenolpyruvate [cytosol] + Trehalose [periplasm] -> Pyruvate [cytosol] + alpha,alpha-Trehalose 6-phosphate [cytosol]. trehalose transport via PEP:Pyr PTS, periplasmatic (EC 2.7.1.69), no gene assigned.
- L-tryptophan [extracellular space] <-> L-tryptophan [periplasm]. L-tryptophan diffusion extracellular to periplasm, no gene assigned.
- H+ [periplasm] + L-tryptophan [periplasm] <-> H+ [cytosol] + L-tryptophan [cytosol]. L-tryptophan reversible transport via proton symport, periplasmatic, no gene assigned.
- thiomethyl-sulphoxide-acetaminophen-glucuronide [extracellular space] <-> thiomethyl-sulphoxide-acetaminophen-glucuronide [periplasm]. thiomethyl-sulphoxide-acetaminophen-glucuronide diffusion extracellular to periplasm, no gene assigned.
- H+ [periplasm] + thiomethyl-sulphoxide-acetaminophen-glucuronide [periplasm] -> H+ [cytosol] + thiomethyl-sulphoxide-acetaminophen-glucuronide [cytosol]. Glucuronate transport in via proton symport thiomethyl-sulphoxide-acetaminophen-glucuronide, periplasmatic, no gene assigned.
- thiosulfate(2-) [extracellular space] <-> thiosulfate(2-) [periplasm]. thiosulfate(2-) diffusion extracellular to periplasm, no gene assigned.
- ATP [cytosol] + H2O [cytosol] + thiosulfate(2-) [periplasm] -> ADP [cytosol] + H+ [cytosol] + phosphate [cytosol] + thiosulfate(2-) [cytosol]. thiosulfate transport via ABC system, periplasmatic (EC 3.6.3.25), no gene assigned.
- tetradecanoate (n-C14:0) [extracellular space] <-> tetradecanoate (n-C14:0) [periplasm]. tetradecanoate (n-C14:0) diffusion extracellular to periplasm, no gene assigned.
- H+ [periplasm] + tetradecanoate (n-C14:0) [periplasm] -> H+ [cytosol] + tetradecanoate (n-C14:0) [cytosol]. Tetradecanoate transport via proton symport, periplasmatic, no gene assigned.
- L-tyrosine [extracellular space] <-> L-tyrosine [periplasm]. L-tyrosine diffusion extracellular to periplasm, no gene assigned.
- H+ [periplasm] + L-tyrosine [periplasm] <-> H+ [cytosol] + L-tyrosine [cytosol]. L-tyrosine reversible transport via proton symport, periplasmatic, no gene assigned.
- uracil [extracellular space] <-> uracil [periplasm]. uracil diffusion extracellular to periplasm, no gene assigned.
- H+ [periplasm] + uracil [periplasm] -> H+ [cytosol] + uracil [cytosol]. uracil transport in via proton symport, periplasmatic, no gene assigned.
- Uridine [extracellular space] <-> Uridine [periplasm]. Uridine diffusion extracellular to periplasm, no gene assigned.
- H+ [periplasm] + Uridine [periplasm] <-> H+ [cytosol] + Uridine [cytosol]. Uridine Transport in via Proton Symport Reversible, periplasmatic, no gene assigned.
- Sodium [periplasm] + Uridine [periplasm] -> Sodium [cytosol] + Uridine [cytosol]. Uridine Transport in via Sodium Symport, periplasmatic, no gene assigned.
- L-valine [extracellular space] <-> L-valine [periplasm]. L-valine diffusion extracellular to periplasm, no gene assigned.
- ATP [cytosol] + H2O [cytosol] + L-valine [periplasm] -> ADP [cytosol] + H+ [cytosol] + phosphate [cytosol] + L-valine [cytosol]. L-valine transport via ABC system, periplasmatic, no gene assigned.
- H+ [periplasm] + L-valine [periplasm] <-> H+ [cytosol] + L-valine [cytosol]. L-valine reversible transport via proton symport, periplasmatic, no gene assigned.
- Sodium [periplasm] + L-valine [periplasm] -> Sodium [cytosol] + L-valine [cytosol]. L-Valine Transport in via Sodium Symport, periplasmatic, no gene assigned.
- Xanthine [extracellular space] <-> Xanthine [periplasm]. Xanthine diffusion extracellular to periplasm, no gene assigned.
- H+ [periplasm] + Xanthine [periplasm] -> H+ [cytosol] + Xanthine [cytosol]. xanthine transport in via proton symport, periplasmatic, no gene assigned.
- aldehydo-D-xylose [extracellular space] <-> aldehydo-D-xylose [periplasm]. aldehydo-D-xylose diffusion extracellular to periplasm, no gene assigned.
- ATP [cytosol] + H2O [cytosol] + aldehydo-D-xylose [periplasm] -> ADP [cytosol] + H+ [cytosol] + phosphate [cytosol] + aldehydo-D-xylose [cytosol]. D-xylose transport via ABC system, periplasmatic, no gene assigned.
- aldehydo-D-xylose [periplasm] <-> aldehydo-D-xylose [cytosol]. D-Xylose Reversible Transport, periplasmatic, no gene assigned.
- Zinc [extracellular space] <-> Zinc [periplasm]. Zinc diffusion extracellular to periplasm, no gene assigned.
- ATP [cytosol] + H2O [cytosol] + Zinc [periplasm] -> ADP [cytosol] + H+ [cytosol] + phosphate [cytosol] + Zinc [cytosol]. zinc transport via ABC system, periplasmatic (EC 3.6.3.5), no gene assigned.

Subsystem: Transport, periplasmatic